Amino Acid Metabolism in an organism or community that the file does not name
Subsystem of SRR9275541.asm1 (Gibbons-Lab/2021_microbiome_course_data), a genome-scale metabolic model of an organism or community that the file does not name. It holds 34 reactions and 24 genes.
The model file names no subsystems; reactions are grouped by the subsystem or pathway that their identifiers have in BiGG, VMH, KEGG or MetaCyc, so a group may be only a fragment of its pathway.

- (S)-2-Acetolactate -> 2-Oxo-3-hydroxyisovalerate in the cytosol. 2-Acetolactate methylmutase, encoded by k141_153_96.
- (R)-2,3-Dihydroxy-3-methylbutanoate + NADP+ <-> 2-Oxo-3-hydroxyisovalerate + H+ + NADPH in the cytosol. (R)-2,3-Dihydroxy-3-methylbutanoate:NADP+ oxidoreductase, encoded by k141_153_96.
- 2 methylbutyraldehyde + H2O + NAD+ <-> 2 methyl butanoic acid + 2 H+ + NADH in the cytosol. 2 methylbutanal dehydrogenase acid forming, no gene assigned.
- (S)-2-Acetolactate + Thiamine diphosphate <-> Hydroxy ethyl Thiamin diphosphate + Pyruvate in the cytosol. Acetolactate synthase (EC 2.2.1.6), encoded by k141_153_93.
- O-Acetyl-L-serine + Reduced thioredoxin + Thiosulfate -> Acetate + L-Cysteine + Sulfite + Oxidized thioredoxin + H+ in the cytosol. O3-Acetyl-L-serine acetate-lyase (adding hydrogen sulfide), encoded by k141_29_41.
- 2-Oxoglutarate + L-Cysteine -> L-Glutamate + Mercaptopyruvate in the cytosol. Aspartate transaminase, encoded by k141_181_21.
- L-Alanine + H2O + NAD+ -> H+ + NADH + Ammonium + Pyruvate in the cytosol. L-alanine dehydrogenase (EC 1.4.1.1), encoded by k141_114_35.
- 4-Phospho-L-aspartate + NADPH + H+ <-> L-Aspartate 4-semialdehyde + NADP+ + Phosphate in the cytosol. Aspartate-semialdehyde dehydrogenase, encoded by k141_151_34.
- L-Aspartate 4-semialdehyde + H+ + NADPH + Putrescine -> Carboxyspermidine + H2O + NADP+ in the cytosol. Carboxyspermidine dehydrogenase (EC 1.5.1.43), encoded by k141_67_43.
- Carboxyspermidine + H+ -> CO2 + Spermidine in the cytosol. Carboxynorspermidine decarboxylase (EC 4.1.1.96), encoded by k141_16_31.
- 2 ATP + L-Glutamine + H2O + Bicarbonate -> 2 ADP + Carbamoyl phosphate + L-Glutamate + 2 H+ + Phosphate in the cytosol. Carbamoyl-phosphate synthase (glutamine-hydrolysing), encoded by k141_158_161 and k141_158_162.
- 5-O-(1-Carboxyvinyl)-3-phosphoshikimate -> Chorismate + Phosphate in the cytosol. Chorismate synthase, encoded by k141_153_74.
- O-Acetyl-L-serine + L-Homocysteine -> Acetate + L-Cystathionine + H+ in the cytosol. Cystathionine gamma-lyase, encoded by k141_201_100.
- Acetyl-CoA + 2-Oxoglutarate + H2O + 2 H+ -> CoA + 2 Hydroxybutane 1 2 4 tricarboxylate C7H7O7 in the cytosol. Homocitrate synthase, encoded by k141_20_3 or k141_20_6.
- 3-Carboxy-2-hydroxy-4-methylpentanoate + NAD+ -> (2S)-2-isopropyl-3-oxosuccinate + H+ + NADH in the cytosol. 3-isopropylmalate dehydrogenase, encoded by k141_20_2.
- (2S)-2-isopropyl-3-oxosuccinate + H+ -> 4-Methyl-2-oxopentanoate + CO2 in the cytosol. (2S)-2-isopropyl-3-oxosuccinate decarboxylation (spontaneous), no gene assigned.
- L-Arogenate + Oxaloacetate <-> L-Aspartate + Prephenate + H+ in the cytosol. L-Aspartate 2-oxoglutarate aminotransferase, encoded by k141_7_12.
- L-Aspartate + ATP + L-Citrulline -> AMP + N(omega)-(L-Arginino)succinate + Diphosphate + H+ in the cytosol. Argininosuccinate synthase, reversible, encoded by k141_199_27.
- LL-2,6-Diaminoheptanedioate + 2-Oxoglutarate -> L-Glutamate + H2O + H+ + 2,3,4,5-Tetrahydrodipicolinate in the cytosol. LL-diaminopimelate aminotransferase (EC 2.6.1.83), encoded by k141_158_169.
- L-Histidinol + NAD+ -> H+ + L-Histidinal + NADH in the cytosol. L-Histidinol NAD oxidoreductase, encoded by k141_67_23.
- H2O + L-Histidinal + NAD+ -> 2 H+ + L-Histidine + NADH in the cytosol. L-Histidinal NAD oxidoreductase, encoded by k141_67_23.
- H2O + 1-(5-Phosphoribosyl)-ATP -> Diphosphate + 1-(5-Phosphoribosyl)-AMP + H+ in the cytosol. Phosphoribosyl-ATP pyrophosphatase, encoded by k141_158_11.
- NADP+ + L-Proline -> 1-Pyrroline-5-carboxylate + 2 H+ + NADPH in the cytosol. Proline oxidase (L-proline, NADP) (EC 1.5.1.2), encoded by k141_164_31.
- 2-Methylbutanoyl-CoA + Phosphate -> 2 methylbutanoyl p + CoA in the cytosol. 2 oxobutanoyl coa phosphotransacetylation, encoded by k141_121_61.
- 2 methylbutanoyl p + ADP -> 2 methyl butanoic acid + ATP in the cytosol. 2 methylbutanoyl p acyl kinase, encoded by k141_121_62.
- Isovaleryl-CoA + Phosphate -> CoA + Isovaleryl phosphate in the cytosol. Isovaleryl coa phosphotransacetylation, encoded by k141_121_61.
- ADP + Isovaleryl phosphate -> 3 methylbutanoic acid + ATP in the cytosol. Isovaleryl p acyl kinase, encoded by k141_121_62.
- Isobutyryl-CoA + Phosphate -> CoA + Isobutyryl phosphate in the cytosol. Isobutyryl phosphotransacetylase, encoded by k141_121_61.
- ADP + Isobutyryl phosphate -> 2 methylpropanoic acid + ATP in the cytosol. Isobutyryl p acyl kinase, encoded by k141_121_62.
- 2 methylpropanoic acid [cytosol] + H+ [cytosol] <-> 2 methylpropanoic acid [extracellular space] + H+ [extracellular space]. 2 methylpropanoic acid transport H symport, no gene assigned.
- L-Glutamate 5-semialdehyde + H2O + NAD+ -> L-Glutamate + 2 H+ + NADH in the cytosol. PUTA3 (EC 1.2.1.88, 1.5.1.12), encoded by k141_164_31.
- ATP + Shikimate -> ADP + Shikimate 5-phosphate + H+ in the cytosol. Shikimate kinase, encoded by k141_68_65.
- L-Homoserine + O-Phospho-L-serine -> O-Phospho-L-homoserine + L-Serine in the cytosol. Phosphoserine:homoserine phosphotransferase, no gene assigned.
- O-Phospho-L-serine + L-Threonine -> L-Serine + L-Threonine O-3-phosphate in the cytosol. Threonine phosphotransferase, no gene assigned.

Genes: k141_153_96, k141_121_62, k141_153_93, k141_29_41, k141_114_35, k141_199_27, k141_151_34, k141_181_21, k141_158_161, k141_158_162, k141_153_74, k141_16_31, k141_67_43, k141_201_100, k141_20_3, k141_20_6, k141_20_2, k141_7_12, k141_158_169, k141_67_23, k141_158_11, k141_164_31, k141_121_61, k141_68_65